Cardiolipin Biosynthesis CL(22:5(4Z,7Z,10Z,13Z,16Z)/20:5(5Z,8Z,11Z,14Z,17Z)/20:4(5Z,8Z,11Z,14Z)/20:2(11Z,14Z)) (SMP0252389)

Organism: Homo sapiens
Category: Metabolite Pathway / Metabolic

Summary
Cardiolipin (CL) is an important component of the inner mitochondrial membrane where it constitutes about 20% of the total lipid composition. It is essential for the optimal function of numerous enzymes that are involved in mitochondrial energy metabolism (Wikipedia). Cardiolipin biosynthesis occurs mainly in the mitochondria, but there also exists an alternative synthesis route for CDP-diacylglycerol that takes place in the endoplasmic reticulum. This second route may supplement this pathway. All membrane-localized enzymes are coloured dark green in the image. First, dihydroxyacetone phosphate (or glycerone phosphate) from glycolysis is used by the cytosolic enzyme glycerol-3-phosphate dehydrogenase [NAD(+)] to synthesize sn-glycerol 3-phosphate. Second, the mitochondrial outer membrane enzyme glycerol-3-phosphate acyltransferase esterifies an acyl-group to the sn-1 position of sn-glycerol 3-phosphate to form 1-acyl-sn-glycerol 3-phosphate (lysophosphatidic acid or LPA). Third, the enzyme 1-acyl-sn-glycerol-3-phosphate acyltransferase converts LPA into phosphatidic acid (PA or 1,2-diacyl-sn-glycerol 3-phosphate) by esterifying an acyl-group to the sn-2 position of the glycerol backbone. PA is then transferred to the inner mitochondrial membrane to continue cardiolipin synthesis. Fourth, magnesium-dependent phosphatidate cytidylyltransferase catalyzes the conversion of PA into CDP-diacylglycerol. Fifth, CDP-diacylglycerol--glycerol-3-phosphate 3-phosphatidyltransferase synthesizes phosphatidylglycerophosphate (PGP). Sixth, phosphatidylglycerophosphatase and protein-tyrosine phosphatase dephosphorylates PGP to form phosphatidylglycerol (PG). Last, cardiolipin synthase catalyzes the synthesis of cardiolipin by transferring a phosphatidyl group from a second CDP-diacylglycerol to PG. It requires a divalent metal cation cofactor.

Reactions among these elements
1. Dihydroxyacetone phosphate + NADH => Glycerol 3-phosphate + NAD; enzyme: Glycerol-3-phosphate dehydrogenase [NAD(+)], cytoplasmic (GPD1)
2. Osbondoyl-CoA + Glycerol 3-phosphate => Coenzyme A + LysoPA(22:5(4Z,7Z,10Z,13Z,16Z)/0:0); enzyme: Glycerol-3-phosphate acyltransferase (GPAM)

Proteins
Glycerol-3-phosphate dehydrogenase [NAD(+)], cytoplasmic (GPD1, P21695); 1-Acyl-sn-glycerol-3-phosphate acyltransferase epsilon (AGPAT5, Q9NUQ2); Phosphatidate cytidylyltransferase 2 (CDS2, O95674); CDP-diacylglycerol--glycerol-3-phosphate 3-phosphatidyltransferase, mitochondrial (PGS1, Q32NB8); Phosphatidylglycerophosphatase and protein-tyrosine phosphatase 1 (PTPMT1, Q8WUK0); Cardiolipin synthase (CRLS1, Q9UJA2); Glycerol-3-phosphate acyltransferase

Genes in the diagram
GPAM

Metabolites
CDP-DG(20:4(5Z,8Z,11Z,14Z)/20:2(11Z,14Z)); Coenzyme A; Cytidine monophosphate; Cytidine triphosphate; Dihydroxyacetone phosphate; Eicosapentaenoyl-CoA; Glycerol 3-phosphate; Hydrogen Ion; LysoPA(22:5(4Z,7Z,10Z,13Z,16Z)/0:0); NAD; NADH; Osbondoyl-CoA; PA(22:5(4Z,7Z,10Z,13Z,16Z)/20:5(5Z,8Z,11Z,14Z,17Z)); PG(16:0/16:0); Phosphate; Pyrophosphate; Water

References
PMID 16678169, PMID 21173190, PMID 22409430, PMID 18238778, PMID 24549054, PMID 7772607, PMID 14702039, PMID 17974005